# Cardiolipin Biosynthesis CL(18:1(9Z)/18:1(9Z)/22:5(4Z,7Z,10Z,13Z,16Z)/22:5(7Z,10Z,13Z,16Z,19Z)) (SMP0029075, PW029952)

Organism: Homo sapiens
Category: Metabolic

## Steps
1. NADH + Dihydroxyacetone phosphate + Hydrogen Ion => NAD + Glycerol 3-phosphate; catalyst: Glycerol-3-phosphate dehydrogenase [NAD(+)], cytoplasmic (GPD1)
2. Oleoyl-CoA + Glycerol 3-phosphate => Coenzyme A + LPA(18:1(9Z)/0:0); catalyst: Glycerol-3-phosphate acyltransferase 1, mitochondrial (GPAM)
3. LPA(18:1(9Z)/0:0) + Oleoyl-CoA => Coenzyme A + PA(18:1(9Z)/18:1(9Z)); catalyst: 1-acyl-sn-glycerol-3-phosphate acyltransferase epsilon (AGPAT5)
4. Cytidine triphosphate + PA(18:1(9Z)/18:1(9Z)) => CDP-DG(18:1(9Z)/18:1(9Z)) + Pyrophosphate; catalyst: Phosphatidate cytidylyltransferase 2 (CDS2); EC 2.7.7.41
5. CDP-DG(18:1(9Z)/18:1(9Z)) + Glycerol 3-phosphate => Cytidine monophosphate + PGP(18:1(9Z)/18:1(9Z)); catalyst: CDP-diacylglycerol--glycerol-3-phosphate 3-phosphatidyltransferase, mitochondrial (PGS1); EC 2.7.8.5
6. Water + PGP(18:1(9Z)/18:1(9Z)) => PG(18:1(9Z)/18:1(9Z)) + Phosphate; catalyst: Phosphatidylglycerophosphatase and protein-tyrosine phosphatase 1 (PTPMT1)
7. PG(18:1(9Z)/18:1(9Z)) + CDP-DG(22:5(4Z,7Z,10Z,13Z,16Z)/22:5(7Z,10Z,13Z,16Z,19Z)) => Cytidine monophosphate + CL(18:1(9Z)/18:1(9Z)/22:5(4Z,7Z,10Z,13Z,16Z)/22:5(7Z,10Z,13Z,16Z,19Z)); catalyst: Cardiolipin synthase (CRLS1)

## Linked pathways
Glycolysis via Dihydroxyacetone phosphate

## Proteins
Phosphatidate cytidylyltransferase 2 (CDS2, O95674); Cardiolipin synthase (CRLS1, Q9UJA2); CDP-diacylglycerol--glycerol-3-phosphate 3-phosphatidyltransferase, mitochondrial (PGS1, Q32NB8); Glycerol-3-phosphate acyltransferase 1, mitochondrial (GPAM, Q9HCL2); Glycerol-3-phosphate dehydrogenase [NAD(+)], cytoplasmic (GPD1, P21695); Phosphatidylglycerophosphatase and protein-tyrosine phosphatase 1 (PTPMT1, Q8WUK0); 1-acyl-sn-glycerol-3-phosphate acyltransferase epsilon (AGPAT5, Q9NUQ2)

## Metabolites
CDP-DG(18:1(9Z)/18:1(9Z)); CDP-DG(22:5(4Z,7Z,10Z,13Z,16Z)/22:5(7Z,10Z,13Z,16Z,19Z)); CL(18:1(9Z)/18:1(9Z)/22:5(4Z,7Z,10Z,13Z,16Z)/22:5(7Z,10Z,13Z,16Z,19Z)); Coenzyme A; Cytidine monophosphate; Cytidine triphosphate; Dihydroxyacetone phosphate; Glycerol 3-phosphate; Hydrogen Ion; LPA(18:1(9Z)/0:0); NAD; NADH; Oleoyl-CoA; PA(18:1(9Z)/18:1(9Z)); PG(18:1(9Z)/18:1(9Z)); PGP(18:1(9Z)/18:1(9Z)); Phosphate; Pyrophosphate; Water

## Summary
Cardiolipin (CL) is an important component of the inner mitochondrial membrane where it constitutes about 20% of the total lipid composition. It is essential for the optimal function of numerous enzymes that are involved in mitochondrial energy metabolism. (Wikipedia) Cardiolipin biosynthesis occurs mainly in the mitochondria, but there also exists an alternative synthesis route for CDP-diacylglycerol that takes place in the endoplasmic reticulum. This second route may supplement this pathway. All membrane-localized enzymes are coloured dark green in the image. First, dihydroxyacetone phosphate (or glycerone phosphate) from glycolysis is used by the cytosolic enzyme glycerol-3-phosphate dehydrogenase [NAD(+)] to synthesize sn-glycerol 3-phosphate. Second, the mitochondrial outer membrane enzyme glycerol-3-phosphate acyltransferase esterifies an acyl-group to the sn-1 position of sn-glycerol 3-phosphate to form 1-acyl-sn-glycerol 3-phosphate (lysophosphatidic acid or LPA). Third, the enzyme 1-acyl-sn-glycerol-3-phosphate acyltransferase converts LPA into phosphatidic acid (PA or 1,2-diacyl-sn-glycerol 3-phosphate) by esterifying an acyl-group to the sn-2 position of the glycerol backbone. PA is then transferred to the inner mitochondrial membrane to continue cardiolipin synthesis. Fourth, magnesium-dependent phosphatidate cytidylyltransferase catalyzes the conversion of PA into CDP-diacylglycerol. Fifth, CDP-diacylglycerol--glycerol-3-phosphate 3-phosphatidyltransferase synthesizes phosphatidylglycerophosphate (PGP). Sixth, phosphatidylglycerophosphatase and protein-tyrosine phosphatase dephosphorylates PGP to form phosphatidylglycerol (PG). Last, cardiolipin synthase catalyzes the synthesis of cardiolipin by transferring a phosphatidyl group from a second CDP-diacylglycerol to PG. It requires a divalent metal cation cofactor.

## References
PMID 16678169, PMID 21173190, PMID 22409430, PMID 18238778, PMID 16460752, PMID 24549054, PMID 7772607, PMID 14702039, PMID 17974005